KBase model GCF_000023865.1: genome-scale metabolic model of Saccharomonospora viridis DSM 43017

The model has 1173 reactions, 1085 metabolites and 858 genes. Metabolites by compartment: cytosol 992, extracellular space 93.
The model file names no subsystems; reactions are grouped by the subsystem or pathway that their identifiers have in BiGG, VMH, KEGG or MetaCyc, so a group may be only a fragment of its pathway.

Subsystems (reactions, genes):
- Reactions with no subsystem: 231, 219
- Exchange and demand reactions: 96, 0
- Transport: 58, 55
- Purine metabolism: 50, 40
- Glycerophospholipid metabolism: 43, 16
- Pyrimidine metabolism: 40, 30
- Fatty acid biosynthesis: 36, 38
- Porphyrin and chlorophyll metabolism: 35, 26
- Transport, Inner Membrane: 35, 34
- Glycine, serine and threonine metabolism: 24, 39
- Arginine and proline metabolism: 21, 23
- Phenylalanine, tyrosine and tryptophan biosynthesis: 19, 17
- Fatty acid elongation: 18, 22
- Valine, leucine and isoleucine degradation: 18, 36
- Lipopolysaccharide biosynthesis: 18, 1
- Ubiquinone and other terpenoid-quinone biosynthesis: 17, 13
- Glycolysis / Gluconeogenesis: 15, 30
- Pentose phosphate pathway: 15, 20
- Alanine, aspartate and glutamate metabolism: 14, 21
- Cysteine and methionine metabolism: 14, 16
- Folate biosynthesis: 13, 11
- Terpenoid backbone biosynthesis: 13, 12
- Glyoxylate and dicarboxylate metabolism: 12, 24
- Nicotinate and nicotinamide metabolism: 12, 13
- Oxidative Phosphorylation: 11, 22
- Pantothenate and CoA biosynthesis: 11, 10
- Histidine metabolism: 11, 18
- Amino sugar and nucleotide sugar metabolism: 11, 16
- Valine, leucine and isoleucine biosynthesis: 10, 10
- Lipopolysaccharide Biosynthesis / Recycling: 10, 0
- Riboflavin metabolism: 9, 6
- Citrate cycle (TCA cycle): 8, 10
- Lysine biosynthesis: 8, 5
- Peptidoglycan biosynthesis: 7, 5
- Benzoate degradation: 7, 8
- Starch and sucrose metabolism: 7, 5
- Fatty Acid Degradation: 7, 31
- Pyruvate metabolism: 7, 10
- Pentose and glucuronate interconversions: 6, 8
- Vitamin B6 metabolism: 6, 7
- Thiamine metabolism: 6, 6
- One carbon pool by folate: 6, 6
- Inorganic Ion Transport and Metabolism: 6, 11
- Nitrogen metabolism: 6, 5
- Galactose metabolism: 6, 11
- Cofactor and Prosthetic Group Biosynthesis: 5, 10
- Streptomycin biosynthesis: 5, 6
- Phenylalanine metabolism: 5, 9
- Propanoate metabolism: 5, 3
- Fructose and mannose metabolism: 4, 5
- Alternate Carbon Metabolism: 4, 6
- beta-Alanine metabolism: 4, 19
- Glycerolipid metabolism: 4, 13
- Carotenoid biosynthesis: 3, 3
- Methane metabolism: 3, 3
- Inositol phosphate metabolism: 3, 4
- Lysine degradation: 3, 15
- Tryptophan metabolism: 3, 5
- D-Glutamine and D-glutamate metabolism: 3, 3
- Glutathione metabolism: 3, 9
- Biotin metabolism: 3, 3
- Synthesis and degradation of ketone bodies: 3, 6
- superpathway of chorismate metabolism: 2, 2
- Tyrosine metabolism: 2, 1
- Ascorbate and aldarate metabolism: 2, 1
- Carbon fixation in photosynthetic organisms: 2, 3
- Aminobenzoate degradation: 2, 2
- Sulfur metabolism: 2, 1
- Citric Acid Cycle: 2, 6
- Lipid A-core biosynthesis (E. coli K-12): 2, 1
- adenosylcobalamin biosynthesis II (aerobic): 2, 3
- Butanoate metabolism: 2, 18
- D-Alanine metabolism: 2, 1
- Transport, extracellular: 2, 1
- aerobic respiration I (cytochrome c): 2, 9
- long-chain fatty acid activation: 2, 16
- Valine, leucine, and isoleucine metabolism: 2, 4
- Cysteine Metabolism: 1, 2
- (aminomethyl)phosphonate degradation: 1, 1
- Methionine Metabolism: 1, 1
- Amino acids and related molecules: 1, 1
- Transport, Vacuolar: 1, 0
- Purine and Pyrimidine Biosynthesis: 1, 1
- Cyanoamino acid metabolism: 1, 2
- Vitamin B12 metabolism: 1, 1
- glycerol degradation I: 1, 1
- Butirosin and neomycin biosynthesis: 1, 2
- Teichoic acid biosynthesis: 1, 1
- Peptidoglycan Metabolism: 1, 2
- superoxide radicals degradation: 1, 1
- Oxidoreduction of electron transfer metabolites: 1, 14
- Alanine and Aspartate Metabolism: 1, 2
- Lipids: 1, 7
- glycerol degradation V: 1, 3
- heterolactic fermentation: 1, 2
- ATP biosynthesis: 1, 5
- catechol degradation to beta-ketoadipate: 1, 2
- acetoin degradation: 1, 2
- ophiobolin F biosynthesis: 1, 1
- enterobacterial common antigen biosynthesis: 1, 1
- Quinone Biosynthesis: 1, 1
- Selenocompound metabolism: 1, 1
- L-methionine salvage from L-homocysteine: 1, 1
- pyruvate fermentation to hexanol (engineered): 1, 7
- pyruvate to cytochrome bo oxidase electron transfer: 1, 1
- Taurine and hypotaurine metabolism: 1, 1
- L-valine degradation I: 1, 1
- Central Metabolism: 1, 2
- Carbon fixation pathways in prokaryotes: 1, 6
- Channel-type facilitator: 1, 2
- Styrene degradation: 1, 1
- Carbohydrates and related molecules: 1, 1
- trehalose biosynthesis I: 1, 1
- Nucleotide Metabolism: 1, 1
- superpathway of histidine, purine, and pyrimidine biosynthesis: 1, 1
- Transport, Outer Membrane Porin: 1, 1
- sedoheptulose bisphosphate bypass: 1, 1
- Alternate Carbon: 1, 1
- pentose phosphate pathway (oxidative branch) I: 1, 1
- Fatty acid activation: 1, 16
- Fatty acid synthesis: 1, 0
- superpathway of (Kdo)2-lipid A biosynthesis: 1, 0
- Threonine and Lysine Metabolism: 1, 0
- L-lysine biosynthesis I: 1, 0

Biomass reaction GramNegativeBiomass auto biomass: 35.5403 H2O + 40.1102 ATP + 0.00309647 NAD + 0.00309647 NADP + 0.00309647 CoA + 0.00309647 FAD + 0.00309647 Pyridoxal phosphate + 0.00309647 S-Adenosyl-L-methionine + 0.219088 L-Glutamate + 0.00309647 Heme + 0.00309647 Mn2+ + 0.50987 Glycine + 0.00309647 Zn2+ + 0.427934 L-Alanine + 0.135407 GTP + 0.285438 L-Lysine + 0.200831 L-Aspartate + 0.00309647 GSH + 0.00309647 Sulfate + 0.246697 L-Arginine + 0.0841036 CTP + 0.219088 L-Glutamine + 0.179456 L-Serine + 0.00309647 TPP + 0.00309647 Cu2+ + 0.127801 L-Methionine + 0.0908319 UTP + 0.00309647 Ca2+ + 0.0472019 L-Tryptophan + 0.154519 L-Phenylalanine + 0.120677 L-Tyrosine + 0.0761465 L-Cysteine + 0.00309647 Tetrahydrofolate + 0.00309647 Cl- + 0.375389 L-Leucine + 0.0104756 dATP + 0.00309647 Putrescine + 0.0792636 L-Histidine + 0.184355 L-Proline + 0.200831 L-Asparagine + 0.00309647 Co2+ + 0.352233 L-Valine + 0.211073 L-Threonine + 0.00309647 Calomide + 0.00309647 10-Formyltetrahydrofolate + 0.00309647 K+ + 0.00309647 Riboflavin + 0.02156 dGTP + 0.00309647 Mg + 0.00309647 Spermidine + 0.241799 L-Isoleucine + 0.00309647 5-Methyltetrahydrofolate + 0.02156 dCTP + 0.0104756 TTP + 0.00309647 Siroheme + 0.0250106 Bactoprenyl diphosphate + 0.00309647 Fe2+ + 0.00309647 fe3 + 0.00309647 ACP + 0.00309647 2-Demethylmenaquinone 8 + 0.0250106 core oligosaccharide lipid A + 0.00309647 Menaquinone 8 + 0.010648 phosphatidylethanolamine dioctadecanoyl + 0.010648 Phosphatidylglycerol dioctadecanoyl + 0.00309647 Ubiquinone-8 + 0.0250106 Peptidoglycan polymer (n subunits) + 0.010648 Diisoheptadecanoylphosphatidylethanolamine + 0.010648 Dianteisoheptadecanoylphosphatidylethanolamine + 0.010648 Diisoheptadecanoylphosphatidylglycerol + 0.010648 Dianteisoheptadecanoylphosphatidylglycerol + 0.010648 Stearoylcardiolipin (B. subtilis) + 0.010648 Isoheptadecanoylcardiolipin (B. subtilis) + 0.010648 Anteisoheptadecanoylcardiolipin (B. subtilis) + Protein biosynthesis + DNA replication + RNA transcription => 40 ADP + 39.9969 Phosphate + 0.484589 PPi + 40 H+ + 0.00309647 Dimethylbenzimidazole + 0.00309647 Cobinamide + Biomass + 0.00309647 apo-ACP + 0.0250106 Peptidoglycan polymer (n-1 subunits)